Transport, extracellular in Alkalihalophilus pseudofirmus OF4
Subsystem of KBase model GCF_000005825.2, a genome-scale metabolic model of Alkalihalophilus pseudofirmus OF4. It holds 5 reactions and 8 genes.
The model file names no subsystems; reactions are grouped by the subsystem or pathway that their identifiers have in BiGG, VMH, KEGG or MetaCyc, so a group may be only a fragment of its pathway.

1. Na+/Proline-L symporter
   L-Proline [extracellular space] + Na+ [extracellular space] ⇌ L-Proline [cytosol] + Na+ [cytosol]
   Genes: BPOF4_RS02080

2. L-lactate reversible transport via proton symport
   H+ [extracellular space] + L-Lactate [extracellular space] ⇌ H+ [cytosol] + L-Lactate [cytosol]
   Genes: BPOF4_RS04795

3. L-lysine reversible transport via proton symport
   L-Lysine [extracellular space] + H+ [extracellular space] ⇌ L-Lysine [cytosol] + H+ [cytosol]
   Genes: BPOF4_RS08965

4. phosphate transport in/out via three Na+ symporter, EC 2.A.58.-.-
   Phosphate [extracellular space] + 3 Na+ [extracellular space] ⇌ Phosphate [cytosol] + 3 Na+ [cytosol]
   Genes: BPOF4_RS20675 and BPOF4_RS15790 and BPOF4_RS05985 and BPOF4_RS05630 and BPOF4_RS14230

5. calcium transport in/out via proton antiporter, EC 2.A.19.-.-
   Ca2+ [extracellular space] + H+ [cytosol] → Ca2+ [cytosol] + H+ [extracellular space]